One subsystem of FNEB7-bin-2 (celawson87/reverseEcology), a genome-scale metabolic model of an organism or community that the file does not name: 3 reactions and 2 genes.
The model file names no subsystems; reactions are grouped by the subsystem or pathway that their identifiers have in BiGG, VMH, KEGG or MetaCyc, so a group may be only a fragment of its pathway.

- NAD + 4-Hydroxy-5-phenyltetrahydro-1,3-oxazin-2-one ⇌ NADH + H+ + 5-Phenyl-1,3-oxazinane-2,4-dione in the cytosol. 4-hydroxy-5-phenyltetrahydro-1,3-oxazin-2-one:NAD+ oxidoreductase (EC 1.1.1.1), encoded by FNEB7-bin-2_CDS_1867 or FNEB7-bin-2_CDS_107.
- NADH + H+ + Aldophosphamide ⇌ NAD + Alcophosphamide in the cytosol. alcophosphamide:NAD+ oxidoreductase (EC 1.1.1.1), encoded by FNEB7-bin-2_CDS_107 or FNEB7-bin-2_CDS_1867.
- NAD + 2-Phenyl-1,3-propanediol monocarbamate ⇌ NADH + H+ + 3-Carbamoyl-2-phenylpropionaldehyde in the cytosol. 2-phenyl-1,3-propanediol monocarbamate:NAD+ oxidoreductase (EC 1.1.1.1), encoded by FNEB7-bin-2_CDS_107 or FNEB7-bin-2_CDS_1867.

Genes: FNEB7-bin-2_CDS_1867, FNEB7-bin-2_CDS_107

Subsystem: Drug metabolism - cytochrome P450